Cardiolipin Biosynthesis CL(16:0/14:0/16:1(9Z)/20:2(11Z,14Z)) (SMP0205695)

Organism: Homo sapiens
Category: Metabolite Pathway / Metabolic

Description:
Cardiolipin (CL) is an important component of the inner mitochondrial membrane where it constitutes about 20% of the total lipid composition. It is essential for the optimal function of numerous enzymes that are involved in mitochondrial energy metabolism (Wikipedia). Cardiolipin biosynthesis occurs mainly in the mitochondria, but there also exists an alternative synthesis route for CDP-diacylglycerol that takes place in the endoplasmic reticulum. This second route may supplement this pathway. All membrane-localized enzymes are coloured dark green in the image. First, dihydroxyacetone phosphate (or glycerone phosphate) from glycolysis is used by the cytosolic enzyme glycerol-3-phosphate dehydrogenase [NAD(+)] to synthesize sn-glycerol 3-phosphate. Second, the mitochondrial outer membrane enzyme glycerol-3-phosphate acyltransferase esterifies an acyl-group to the sn-1 position of sn-glycerol 3-phosphate to form 1-acyl-sn-glycerol 3-phosphate (lysophosphatidic acid or LPA). Third, the enzyme 1-acyl-sn-glycerol-3-phosphate acyltransferase converts LPA into phosphatidic acid (PA or 1,2-diacyl-sn-glycerol 3-phosphate) by esterifying an acyl-group to the sn-2 position of the glycerol backbone. PA is then transferred to the inner mitochondrial membrane to continue cardiolipin synthesis. Fourth, magnesium-dependent phosphatidate cytidylyltransferase catalyzes the conversion of PA into CDP-diacylglycerol. Fifth, CDP-diacylglycerol--glycerol-3-phosphate 3-phosphatidyltransferase synthesizes phosphatidylglycerophosphate (PGP). Sixth, phosphatidylglycerophosphatase and protein-tyrosine phosphatase dephosphorylates PGP to form phosphatidylglycerol (PG). Last, cardiolipin synthase catalyzes the synthesis of cardiolipin by transferring a phosphatidyl group from a second CDP-diacylglycerol to PG. It requires a divalent metal cation cofactor.

Reactions among these elements:
1. Dihydroxyacetone phosphate + NADH => Glycerol 3-phosphate + NAD; catalysed by Glycerol-3-phosphate dehydrogenase [NAD(+)], cytoplasmic (GPD1)

Proteins:
Glycerol-3-phosphate dehydrogenase [NAD(+)], cytoplasmic (GPD1, P21695); 1-Acyl-sn-glycerol-3-phosphate acyltransferase epsilon (AGPAT5, Q9NUQ2); Phosphatidate cytidylyltransferase 2 (CDS2, O95674); CDP-diacylglycerol--glycerol-3-phosphate 3-phosphatidyltransferase, mitochondrial (PGS1, Q32NB8); Phosphatidylglycerophosphatase and protein-tyrosine phosphatase 1 (PTPMT1, Q8WUK0); Cardiolipin synthase (CRLS1, Q9UJA2); Glycerol-3-phosphate acyltransferase

Genes in the diagram:
GPAM

Metabolites:
CDP-DG(16:0/14:0); Coenzyme A; Cytidine monophosphate; Cytidine triphosphate; Dihydroxyacetone phosphate; Glycerol 3-phosphate; Hydrogen Ion; LysoPA(16:0/0:0); NAD; NADH; PA(16:0/14:0); PG(16:0/16:0); PGP(16:0/14:0); Phosphate; Pyrophosphate; Tetradecanoyl-CoA ; Water

References:
PMID 16678169, PMID 21173190, PMID 22409430, PMID 16460752, PMID 24549054, PMID 7772607, PMID 14702039, PMID 17974005